AGORA2 Yersinia pseudotuberculosis B 6863: Fatty acid synthesis
Organism: Yersinia pseudotuberculosis B 6863
129 reactions and 18 genes.

reaction | equation | compartment | EC | gene rule | PMID
3-hydroxyacyl-CoA dehydratase (3-hydroxyisobutyryl-CoA) | 2-Methylprop-2-enoyl-CoA + H2O => (S)-3-Hydroxyisobutyryl-CoA | cytosol | 4.2.1.17 | QZ04_RS12470 or QZ04_RS06370 or QZ04_RS02970 or QZ04_RS12465 or EL213_RS12600 or EL213_RS12595 | -
2-Methylprop-2-enoyl-CoA (2-Methylbut-2-enoyl-CoA) | 2-methylcrotonoyl-CoA(4-) + H2O <=> (2S,3S)-3-hydroxy-2-methylbutanoyl-CoA(4-) | cytosol | 4.2.1.17 | EL213_RS12595 or QZ04_RS12465 or EL213_RS12600 or QZ04_RS06370 or QZ04_RS02970 or QZ04_RS12470 | -
3-hydroxyacyl-CoA dehydrogenase (2-Methylacetoacetyl-CoA) | (2S,3S)-3-hydroxy-2-methylbutanoyl-CoA(4-) + NAD+ <=> 2-methylacetoacetyl-CoA(4-) + H+ + NADH | cytosol | 1.1.1.35 | ((QZ04_RS02970 or QZ04_RS06370) and unknown gene) or (QZ04_RS06370 or QZ04_RS02970) | -
Fatty-Acid- Coenzyme A Ligase (Tetradecanoate) | ATP + CoA + tetradecanoate (n-C14:0) => AMP + Diphosphate + Tetradecanoyl-CoA (n-C14:0CoA) | cytosol | 6.2.1.3 | WP_038824718.1 or QZ04_RS08370 or QZ04_RS03335 | -
C160 Fatty Acid Activation | ATP + CoA + Hexadecanoate (n-C16:0) => AMP + Palmitoyl-CoA (n-C16:0CoA) + Diphosphate | cytosol | 6.2.1.3 | QZ04_RS03335 or QZ04_RS08370 or WP_038824718.1 | -
Fatty-Acid- Coenzyme A Ligase (Hexadecenoate) | ATP + CoA + Hexadecenoate (n-C16:1) <=> AMP + Hexadecenoyl-CoA (n-C16:1CoA) + Diphosphate | cytosol | - | QZ04_RS03335 or QZ04_RS08370 or WP_038824718.1 | -
C180 Fatty Acid Activation | ATP + CoA + octadecanoate (n-C18:0) => AMP + Diphosphate + Stearoyl-CoA (n-C18:0CoA) | cytosol | 6.2.1.3 | WP_038824718.1 or QZ04_RS08370 or QZ04_RS03335 | -
C181 Fatty Acid Activation | ATP + CoA + octadecenoate (n-C18:1) => AMP + Octadecenoyl-CoA (n-C18:1CoA) + Diphosphate | cytosol | 6.2.1.3 | QZ04_RS03335 or WP_038824718.1 or QZ04_RS08370 | -
fatty-acid--CoA ligase (ANTEISO15) | ATP + CoA + Fatty acid (Anteiso-C15:0) <=> fa4coa,Anteiso-C15:0 CoA Anteisopentadecanoyl-CoA + AMP + Diphosphate | cytosol | 6.2.1.3 | QZ04_RS03335 or WP_038824718.1 or QZ04_RS08370 | -
fatty-acid--CoA ligase (ANTEISO17) | ATP + CoA + Fatty acid (Anteiso-C17:0) <=> fa12coa,Anteiso-C17:0 CoA Anteisoheptadecanoyl-CoA + AMP + Diphosphate | cytosol | 6.2.1.3 | QZ04_RS03335 or WP_038824718.1 or QZ04_RS08370 | -
fatty-acid--CoA ligase (ISO14) | ATP + CoA + Fatty acid (Iso-C14:0) <=> AMP + fa1coa,Iso-C14:0 CoA Isotetradecanoyl-CoA + Diphosphate | cytosol | 6.2.1.3 | QZ04_RS08370 or WP_038824718.1 or QZ04_RS03335 | -
fatty-acid--CoA ligase (ISO15) | ATP + CoA + Fatty acid (Iso-C15:0) <=> AMP + fa3coa,Iso-C15:0 CoA Isopentadecanoyl-CoA + Diphosphate | cytosol | 6.2.1.3 | QZ04_RS03335 or WP_038824718.1 or QZ04_RS08370 | -
fatty-acid--CoA ligase (ISO16) | ATP + CoA + Fatty acid (iso-C16:0) <=> AMP + fa6coa,Iso-C16:0 CoA Isohexadecanoyl-CoA + Diphosphate | cytosol | 6.2.1.3 | WP_038824718.1 or QZ04_RS08370 or QZ04_RS03335 | -
fatty-acid--CoA ligase (ISO17) | ATP + CoA + Fatty acid (Iso-C17:0) <=> AMP + fa11coa, Iso-C17:0 CoA Isoheptadecanoyl-CoA + Diphosphate | cytosol | 6.2.1.3 | WP_038824718.1 or QZ04_RS08370 or QZ04_RS03335 | -
3-hydroxyacyl-CoA dehydrogenase (acetoacetyl-CoA) | Acetoacetyl-CoA + H+ + NADH <=> (S)-3-hydroxybutanoyl-CoA(4-) + NAD+ | cytosol | 1.1.1.35 | (unknown gene and (QZ04_RS02970 or QZ04_RS06370)) or (QZ04_RS06370 or QZ04_RS02970) | -
3-hydroxyacyl-CoA dehydratase (3-hydroxybutanoyl-CoA) | (S)-3-hydroxybutanoyl-CoA(4-) <=> crotonoyl-CoA(4-) + H2O | cytosol | 4.2.1.17 | QZ04_RS06370 or QZ04_RS02970 or QZ04_RS12470 or EL213_RS12595 or QZ04_RS12465 or EL213_RS12600 | -
3-hydroxyacyl-CoA dehydrogenase (3-oxohexanoyl-CoA) | 3-Oxohexanoyl-CoA + H+ + NADH <=> (S)-3-Hydroxyhexanoyl-CoA + NAD+ | cytosol | 1.1.1.35 | (unknown gene and (QZ04_RS02970 or QZ04_RS06370)) or (QZ04_RS02970 or QZ04_RS06370) | -
3-hydroxyacyl-CoA dehydrogenase (3-oxooctanoyl-CoA) | 3-Oxooctanoyl-CoA + H+ + NADH <=> (S)-3-Hydroxyoctanoyl-CoA + NAD+ | cytosol | 1.1.1.35 | ((QZ04_RS06370 or QZ04_RS02970) and unknown gene) or (QZ04_RS06370 or QZ04_RS02970) | -
3-hydroxyacyl-CoA dehydratase (3-hydroxyoctanoyl-CoA) | (S)-3-Hydroxyoctanoyl-CoA <=> H2O + trans-Oct-2-enoyl-CoA | cytosol | 4.2.1.17 | EL213_RS12600 or QZ04_RS12465 or EL213_RS12595 or QZ04_RS12470 or QZ04_RS06370 or QZ04_RS02970 | -
acyl-CoA dehydrogenase (octanoyl-CoA), reversed | H+ + NADH + trans-Oct-2-enoyl-CoA => NAD+ + Octanoyl-CoA (n-C8:0CoA) | cytosol | 1.3.8.7, 1.3.8.8 | QZ04_RS08855 | -
3-hydroxyacyl-CoA dehydrogenase (3-oxodecanoyl-CoA) | 3-Oxodecanoyl-CoA + H+ + NADH <=> (S)-3-Hydroxydecanoyl-CoA + NAD+ | cytosol | 1.1.1.35 | ((QZ04_RS02970 or QZ04_RS06370) and unknown gene) or (QZ04_RS06370 or QZ04_RS02970) | -
3-hydroxyacyl-CoA dehydratase (3-hydroxydecanoyl-CoA) | (S)-3-Hydroxydecanoyl-CoA <=> trans-Dec-2-enoyl-CoA + H2O | cytosol | 4.2.1.17 | EL213_RS12595 or EL213_RS12600 or QZ04_RS12465 or QZ04_RS06370 or QZ04_RS02970 or QZ04_RS12470 | -
acyl-CoA dehydrogenase (decanoyl-CoA), reversed | trans-Dec-2-enoyl-CoA + H+ + NADH => Decanoyl-CoA (n-C10:0CoA) + NAD+ | cytosol | 1.3.8.7, 1.3.8.8 | QZ04_RS08855 | -
3-hydroxyacyl-CoA dehydrogenase (3-oxododecanoyl-CoA) | 3-Oxododecanoyl-CoA + H+ + NADH <=> (S)-3-Hydroxydodecanoyl-CoA + NAD+ | cytosol | 1.1.1.35 | ((QZ04_RS02970 or QZ04_RS06370) and unknown gene) or (QZ04_RS02970 or QZ04_RS06370) | -
3-hydroxyacyl-CoA dehydratase (3-hydroxydodecanoyl-CoA) | (S)-3-Hydroxydodecanoyl-CoA <=> trans-Dodec-2-enoyl-CoA + H2O | cytosol | 4.2.1.17 | QZ04_RS12470 or QZ04_RS02970 or QZ04_RS06370 or QZ04_RS12465 or EL213_RS12600 or EL213_RS12595 | -
acyl-CoA dehydrogenase (dodecanoyl-CoA), reversed | trans-Dodec-2-enoyl-CoA + H+ + NADH => Dodecanoyl-CoA (n-C12:0CoA) + NAD+ | cytosol | 1.3.8.7, 1.3.8.8 | QZ04_RS08855 | -
3-hydroxyacyl-CoA dehydrogenase (3-oxotetradecanoyl-CoA) | 3-Oxotetradecanoyl-CoA + H+ + NADH <=> (S)-3-Hydroxytetradecanoyl-CoA + NAD+ | cytosol | 1.1.1.35 | ((QZ04_RS06370 or QZ04_RS02970) and unknown gene) or (QZ04_RS06370 or QZ04_RS02970) | -
3-hydroxyacyl-CoA dehydratase (3-hydroxytetradecanoyl-CoA) | (S)-3-Hydroxytetradecanoyl-CoA <=> H2O + trans-Tetradec-2-enoyl-CoA | cytosol | 4.2.1.17 | EL213_RS12595 or EL213_RS12600 or QZ04_RS12465 or QZ04_RS06370 or QZ04_RS02970 or QZ04_RS12470 | -
acyl-CoA dehydrogenase (tetradecanoyl-CoA), reversed | H+ + NADH + trans-Tetradec-2-enoyl-CoA => NAD+ + Tetradecanoyl-CoA (n-C14:0CoA) | cytosol | 1.3.8.7, 1.3.8.8 | QZ04_RS08855 | -
3-hydroxyacyl-CoA dehydrogenase (3-oxohexadecanoyl-CoA) | 3-oxopalmitoyl-CoA(4-) + H+ + NADH <=> (S)-3-Hydroxyhexadecanoyl-CoA + NAD+ | cytosol | 1.1.1.35 | ((QZ04_RS06370 or QZ04_RS02970) and unknown gene) or (QZ04_RS02970 or QZ04_RS06370) | -
3-hydroxyacyl-CoA dehydratase (3-hydroxyhexadecanoyl-CoA) | (S)-3-Hydroxyhexadecanoyl-CoA <=> H2O + trans-Hexadec-2-enoyl-CoA | cytosol | 4.2.1.17 | QZ04_RS12470 or QZ04_RS02970 or QZ04_RS06370 or EL213_RS12600 or QZ04_RS12465 or EL213_RS12595 | -
acyl-CoA dehydrogenase (hexadecanoyl-CoA), irreversible | H+ + trans-Hexadec-2-enoyl-CoA + NADH => NAD+ + Palmitoyl-CoA (n-C16:0CoA) | cytosol | 1.3.8.7, 1.3.8.8 | QZ04_RS08855 | -
3-hydroxyadipyl-CoA dehydrogenase (NADH) | (3S)-3-Hydroxyadipyl-CoA + NAD+ => H+ + NADH + 3-Oxoadipyl-CoA | cytosol | 1.1.1.35 | ((QZ04_RS02970 or QZ04_RS06370) and unknown gene) or (QZ04_RS02970 or QZ04_RS06370) | -
Palmitoyl Coenzyme A Hydrolase | docosanoylcoa + H2O <=> CoA + Behenic acid + H+ | cytosol | - | QZ04_RS01085 or WP_038824245.1 | -
Palmitoyl Coenzyme A Hydrolase | H2O + tetracosanoyl-CoA (n-C24:0CoA) <=> CoA + H+ + lignocerate | cytosol | 3.1.2.2 | QZ04_RS01085 or WP_038824245.1 | -
RE3237 | H2O + nervonyl coenzyme A <=> CoA + H+ + nervonate | cytosol | - | WP_038824245.1 or QZ04_RS01085 | -
RE3238 | 11-cis-eicosenoyl-CoA + H2O <=> Eicosenoic acid + CoA + H+ | cytosol | - | WP_038824245.1 or QZ04_RS01085 | -
RE3239 | cis-13-docosenoyl-CoA + H2O <=> CoA + docosenoic acid (C22:1) + H+ | cytosol | - | QZ04_RS01085 or WP_038824245.1 | -
3-hydroxyacyl-[acyl-carrier-protein] dehydratase (n-C10:0) | (R)-3-Hydroxydecanoyl-[acyl-carrier protein] => H2O + trans-Dec-2-enoyl-[acyl-carrier protein] | cytosol | 4.2.1.59 | - | -
enoyl-[acyl-carrier-protein] reductase (NADH) (n-C10:0) | H+ + NADH + trans-Dec-2-enoyl-[acyl-carrier protein] => Decanoyl-ACP (n-C10:0ACP) + NAD+ | cytosol | 1.3.1.9 | - | -
3-oxoacyl-[acyl-carrier-protein] synthase (n-C12:0) | Decanoyl-ACP (n-C10:0ACP) + H+ + Malonyl-[acyl-carrier protein] => 3-Oxododecanoyl-[acyl-carrier protein] + acyl carrier protein + CO2 | cytosol | 2.3.1.41 | ((QZ04_RS12450 or QZ04_RS02170) and QZ04_RS02150) or QZ04_RS06320 or WP_038823641.1 | -
3-oxoacyl-[acyl-carrier-protein] reductase (n-C12:0) | 3-Oxododecanoyl-[acyl-carrier protein] + H+ + NADPH <=> (R)-3-Hydroxydodecanoyl-[acyl-carrier protein] + NADP+ | cytosol | 1.1.1.100 | QZ04_RS02160 | -
3-hydroxyacyl-[acyl-carrier-protein] dehydratase (n-C12:0) | (R)-3-Hydroxydodecanoyl-[acyl-carrier protein] => H2O + trans-Dodec-2-enoyl-[acyl-carrier protein] | cytosol | 4.2.1.59 | - | -
enoyl-[acyl-carrier-protein] reductase (NADH) (n-C12:0) | H+ + NADH + trans-Dodec-2-enoyl-[acyl-carrier protein] => Dodecanoyl-ACP (n-C12:0ACP) + NAD+ | cytosol | 1.3.1.9 | - | -
3-oxoacyl-[acyl-carrier-protein] synthase (n-C14:0) | Dodecanoyl-ACP (n-C12:0ACP) + H+ + Malonyl-[acyl-carrier protein] => 3-Oxotetradecanoyl-[acyl-carrier protein] + acyl carrier protein + CO2 | cytosol | 2.3.1.41 | ((QZ04_RS02170 or QZ04_RS12450) and QZ04_RS02150) or QZ04_RS06320 or WP_038823641.1 | -
3-oxoacyl-[acyl-carrier-protein] reductase (n-C14:0) | 3-Oxotetradecanoyl-[acyl-carrier protein] + H+ + NADPH <=> (R)-3-Hydroxytetradecanoyl-[acyl-carrier protein] + NADP+ | cytosol | 1.1.1.100 | QZ04_RS02160 | -
3-hydroxyacyl-[acyl-carrier-protein] dehydratase (n-C14:0) | (R)-3-Hydroxytetradecanoyl-[acyl-carrier protein] => H2O + trans-Tetradec-2-enoyl-[acyl-carrier protein] | cytosol | 4.2.1.59 | - | -
enoyl-[acyl-carrier-protein] reductase (NADH) (n-C14:0) | H+ + NADH + trans-Tetradec-2-enoyl-[acyl-carrier protein] => Myristoyl-ACP (n-C14:0ACP) + NAD+ | cytosol | 1.3.1.9 | - | -
3-oxoacyl-[acyl-carrier-protein] synthase (n-C16:0) | H+ + Malonyl-[acyl-carrier protein] + Myristoyl-ACP (n-C14:0ACP) => 3-Oxohexadecanoyl-[acyl-carrier protein] + acyl carrier protein + CO2 | cytosol | 2.3.1.41 | (QZ04_RS02150 and (QZ04_RS12450 or QZ04_RS02170)) or QZ04_RS06320 or WP_038823641.1 | -
3-oxoacyl-[acyl-carrier-protein] reductase (n-C16:0) | 3-Oxohexadecanoyl-[acyl-carrier protein] + H+ + NADPH <=> R-3-hydroxypalmitoyl-[acyl-carrier protein] + NADP+ | cytosol | 1.1.1.100 | QZ04_RS02160 | -
Fatty-acyl-ACP synthase (n-C14:0ACP), reversed | acyl carrier protein + CO2 + H2O + Myristoyl-ACP (n-C14:0ACP) + 2 NADP+ => Dodecanoyl-ACP (n-C12:0ACP) + 3 H+ + Malonyl-[acyl-carrier protein] + 2 NADPH | cytosol | - | - | -
3-oxoacyl-[acyl-carrier-protein] synthase (n-C10:0) | H+ + Malonyl-[acyl-carrier protein] + Octanoyl-ACP (n-C8:0ACP) => 3-Oxodecanoyl-[acyl-carrier protein] + acyl carrier protein + CO2 | cytosol | 2.3.1.41 | (QZ04_RS02150 and (QZ04_RS12450 or QZ04_RS02170)) or QZ04_RS06320 or WP_038823641.1 | -
3-oxoacyl-[acyl-carrier-protein] reductase (n-C10:0) | 3-Oxodecanoyl-[acyl-carrier protein] + H+ + NADPH <=> (R)-3-Hydroxydecanoyl-[acyl-carrier protein] + NADP+ | cytosol | 1.1.1.100 | QZ04_RS02160 | -
10-methyl-undecanoyl-ACPmalonyl-[acyl-carrier-protein] C-acyltransferase (decarboxylating) | 10-methyl-undecanoyl-ACP + H+ + Malonyl-[acyl-carrier protein] => 12-methyl-3-oxo-tridecanoyl-ACP + acyl carrier protein + CO2 | cytosol | 2.3.1.41 | (QZ04_RS02170 or QZ04_RS12450) and QZ04_RS02150 | -
12-methyl-3-oxo-tridecanoyl-ACPNADP+ oxidoreductase | 12-methyl-3-oxo-tridecanoyl-ACP + H+ + NADPH <=> 12-methyl-3-hydroxy-tridecanoyl-ACP + NADP+ | cytosol | 1.1.1.100 | QZ04_RS02160 | -
10-methyl-dodecanoyl-ACPmalonyl-[acyl-carrier-protein] C-acyltransferase (decarboxylating) | 10-methyl-dodecanoyl-ACP + H+ + Malonyl-[acyl-carrier protein] => 12-methyl-3-oxo-tetra-decanoyl-ACP + acyl carrier protein + CO2 | cytosol | 2.3.1.41 | (QZ04_RS12450 or QZ04_RS02170) and QZ04_RS02150 | -
12-methyl-3-oxo-tetra-decanoyl-ACPNADP+ oxidoreductase | 12-methyl-3-oxo-tetra-decanoyl-ACP + H+ + NADPH <=> 12-methyl-3-hydroxy-tetra-decanoyl-ACP + NADP+ | cytosol | 1.1.1.100 | QZ04_RS02160 | -
12-methyl-3-hydroxy-tetra-decanoyl-ACP hydro-lyase | 12-methyl-3-hydroxy-tetra-decanoyl-ACP => 12-methyl-trans-tetra-dec-2-enoyl-ACP + H2O | cytosol | 4.2.1.59 | - | -
12-methyl-trans-tetra-dec-2-enoyl-ACPNAD+ oxidoreductase (A-specific) | 12-methyl-trans-tetra-dec-2-enoyl-ACP + H+ + NADH => 12-methyl-tetra-decanoyl-ACP + NAD+ | cytosol | 1.3.1.9 | - | -
12-methyl-tetra-decanoyl-ACPmalonyl-[acyl-carrier-protein] C-acyltransferase (decarboxylating) | 12-methyl-tetra-decanoyl-ACP + H+ + Malonyl-[acyl-carrier protein] => 14-methyl-3-oxo-hexa-decanoyl-ACP + acyl carrier protein + CO2 | cytosol | 2.3.1.41 | QZ04_RS02150 and (QZ04_RS12450 or QZ04_RS02170) | -
14-methyl-3-oxo-hexa-decanoyl-ACPNADP+ oxidoreductase | 14-methyl-3-oxo-hexa-decanoyl-ACP + H+ + NADPH <=> 14-methyl-3-hydroxy-hexa-decanoyl-ACP + NADP+ | cytosol | 1.1.1.100 | QZ04_RS02160 | -
14-methyl-3-hydroxy-hexa-decanoyl-ACP hydro-lyase | 14-methyl-3-hydroxy-hexa-decanoyl-ACP => 14-methyl-trans-hexa-dec-2-enoyl-ACP + H2O | cytosol | 4.2.1.59 | - | -
14mtpalm2eACP[c][e]:nad[c]P+ oxidoreductase (A-specific) | 14-methyl-trans-hexa-dec-2-enoyl-ACP + H+ + NADPH => 14-methyl-hexa-decanoyl-ACP + NADP+ | cytosol | 1.3.1.10 | - | -
11-methyl-dodecanoyl-ACPmalonyl-[acyl-carrier-protein] C-acyltransferase (decarboxylating) | 11-methyl-dodecanoyl-ACP + H+ + Malonyl-[acyl-carrier protein] => 13-methyl-3-oxo-tetra-decanoyl-ACP + acyl carrier protein + CO2 | cytosol | 2.3.1.41 | QZ04_RS02150 and (QZ04_RS12450 or QZ04_RS02170) | -
13-methyl-3-oxo-tetra-decanoyl-ACPNADP+ oxidoreductase | 13-methyl-3-oxo-tetra-decanoyl-ACP + H+ + NADPH <=> 13-methyl-3-hydroxy-tetra-decanoyl-ACP + NADP+ | cytosol | 1.1.1.100 | QZ04_RS02160 | -
13-methyl-3-hydroxy-tetra-decanoyl-ACP hydro-lyase | 13-methyl-3-hydroxy-tetra-decanoyl-ACP => 13-methyl-trans-tetra-dec-2-enoyl-ACP + H2O | cytosol | 4.2.1.59 | - | -
13-methyl-trans-tetra-dec-2-enoyl-ACPNAD+ oxidoreductase (A-specific) | 13-methyl-trans-tetra-dec-2-enoyl-ACP + H+ + NADH => 13-methyl-tetra-decanoyl-ACP + NAD+ | cytosol | 1.3.1.9 | - | -
13-methyl-tetra-decanoyl-ACPmalonyl-[acyl-carrier-protein] C-acyltransferase (decarboxylating) | 13-methyl-tetra-decanoyl-ACP + H+ + Malonyl-[acyl-carrier protein] => 15-methyl-3-oxo-hexa-decanoyl-ACP + acyl carrier protein + CO2 | cytosol | 2.3.1.41 | QZ04_RS02150 and (QZ04_RS02170 or QZ04_RS12450) | -
15-methyl-3-oxo-hexa-decanoyl-ACPNADP+ oxidoreductase | 15-methyl-3-oxo-hexa-decanoyl-ACP + H+ + NADPH <=> 15-methyl-3-hydroxy-hexa-decanoyl-ACP + NADP+ | cytosol | 1.1.1.100 | QZ04_RS02160 | -
15-methyl-3-hydroxy-hexa-decanoyl-ACP hydro-lyase | 15-methyl-3-hydroxy-hexa-decanoyl-ACP => 15-methyl-trans-hexa-dec-2-enoyl-ACP + H2O | cytosol | 4.2.1.59 | - | -
15mtpalm2eACP[c][e]:nad[c]P+ oxidoreductase (A-specific) | 15-methyl-trans-hexa-dec-2-enoyl-ACP + H+ + NADPH => 15-methyl-hexa-decanoyl-ACP + NADP+ | cytosol | 1.3.1.10 | - | -
12-methyl-tridecanoyl-ACPmalonyl-[acyl-carrier-protein] C-acyltransferase (decarboxylating) | 12-methyl-tridecanoyl-ACP + H+ + Malonyl-[acyl-carrier protein] => 14-methyl-3-oxo-pentadecanoyl-ACP + acyl carrier protein + CO2 | cytosol | 2.3.1.41 | QZ04_RS02150 and (QZ04_RS12450 or QZ04_RS02170) | -
14-methyl-3-oxo-pentadecanoyl-ACPNADP+ oxidoreductase | 14-methyl-3-oxo-pentadecanoyl-ACP + H+ + NADPH <=> 14-methyl-3-hydroxy-pentadecanoyl-ACP + NADP+ | cytosol | 1.1.1.100 | QZ04_RS02160 | -
3-oxoacyl-[acyl-carrier-protein] synthase (n-C18:0) | H+ + Malonyl-[acyl-carrier protein] + Palmitoyl-ACP (n-C16:0ACP) => 3-Oxooctadecanoyl-[acyl-carrier protein] + acyl carrier protein + CO2 | cytosol | 2.3.1.41 | (QZ04_RS02170 or QZ04_RS12450) and QZ04_RS02150 | -
3-oxoacyl-[acyl-carrier-protein] reductase (n-C18:0) | 3-Oxooctadecanoyl-[acyl-carrier protein] + H+ + NADPH <=> (R)-3-Hydroxyoctadecanoyl-[acyl-carrier protein] + NADP+ | cytosol | 1.1.1.100 | QZ04_RS02160 | -
3-hydroxyacyl-[acyl-carrier-protein] dehydratase (n-C18:0) | (R)-3-Hydroxyoctadecanoyl-[acyl-carrier protein] => H2O + trans-octadec-2-enoyl-[acyl-carrier protein] | cytosol | 4.2.1.59 | - | -
enoyl-[acyl-carrier-protein] reductase (NADH) (n-C18:0) | H+ + NADH + trans-octadec-2-enoyl-[acyl-carrier protein] => NAD+ + Octadecanoyl-ACP (n-C18:0ACP) | cytosol | 1.3.1.9 | - | -
2-methylpropionyl-ACPmalonyl-[acyl-carrier-protein] C-acyltransferase (decarboxylating) | 2-methylpropionyl-ACP,isobutyryl-ACP + H+ + Malonyl-[acyl-carrier protein] => 4-methyl-3-oxo-pentanoyl-ACP + acyl carrier protein + CO2 | cytosol | 2.3.1.41 | QZ04_RS02150 and (QZ04_RS12450 or QZ04_RS02170) | -
4-methyl-3-oxo-pentanoyl-ACPNADP+ oxidoreductase | 4-methyl-3-oxo-pentanoyl-ACP + H+ + NADPH <=> 4-methyl-3-hydroxy-pentanoyl-ACP + NADP+ | cytosol | 1.1.1.100 | QZ04_RS02160 | -
3-methylbutanoyl-ACPmalonyl-[acyl-carrier-protein] C-acyltransferase (decarboxylating) | 3-methylbutanoyl-ACP,isovaleryl-ACP + H+ + Malonyl-[acyl-carrier protein] => 5-methyl-3-oxo-hexanoyl-ACP + acyl carrier protein + CO2 | cytosol | 2.3.1.41 | QZ04_RS02150 and (QZ04_RS12450 or QZ04_RS02170) | -
5-methyl-3-oxo-hexanoyl-ACPNADP+ oxidoreductase | 5-methyl-3-oxo-hexanoyl-ACP + H+ + NADPH <=> 5-methyl-3-hydroxy-hexanoyl-ACP + NADP+ | cytosol | 1.1.1.100 | QZ04_RS02160 | -
5-methyl-3-hydroxy-hexanoyl-ACP hydro-lyase | 5-methyl-3-hydroxy-hexanoyl-ACP => 5-methyl-trans-hex-2-enoyl-ACP + H2O | cytosol | 4.2.1.59 | - | -
5mthex2eACP[c][e]:nad[c]P+ oxidoreductase (A-specific) | 5-methyl-trans-hex-2-enoyl-ACP + H+ + NADPH => 5-methyl-hexanoyl-ACP + NADP+ | cytosol | 1.3.1.10 | - | -
5-methyl-hexanoyl-ACPmalonyl-[acyl-carrier-protein] C-acyltransferase (decarboxylating) | 5-methyl-hexanoyl-ACP + H+ + Malonyl-[acyl-carrier protein] => 7-methyl-3-oxo-octanoyl-ACP + acyl carrier protein + CO2 | cytosol | 2.3.1.41 | QZ04_RS02150 and (QZ04_RS12450 or QZ04_RS02170) | -
7-methyl-3-oxo-octanoyl-ACPNADP+ oxidoreductase | 7-methyl-3-oxo-octanoyl-ACP + H+ + NADPH <=> 7-methyl-3-hydroxy-octanoyl-ACP + NADP+ | cytosol | 1.1.1.100 | QZ04_RS02160 | -
7-methyl-3-hydroxy-octanoyl-ACP hydro-lyase | 7-methyl-3-hydroxy-octanoyl-ACP => 7-methyl-trans-oct-2-enoyl-ACP + H2O | cytosol | 4.2.1.59 | - | -
7mtoct2eACP[c][e]:nad[c]P+ oxidoreductase (A-specific) | 7-methyl-trans-oct-2-enoyl-ACP + H+ + NADPH => 7-methyl-octanoyl-ACP + NADP+ | cytosol | 1.3.1.10 | - | -
7-methyl-octanoyl-ACPmalonyl-[acyl-carrier-protein] C-acyltransferase (decarboxylating) | 7-methyl-octanoyl-ACP + H+ + Malonyl-[acyl-carrier protein] => 9-methyl-3-oxo-decanoyl-ACP + acyl carrier protein + CO2 | cytosol | 2.3.1.41 | QZ04_RS02150 and (QZ04_RS12450 or QZ04_RS02170) | -
9-methyl-3-oxo-decanoyl-ACPNADP+ oxidoreductase | 9-methyl-3-oxo-decanoyl-ACP + H+ + NADPH <=> 9-methyl-3-hydroxy-decanoyl-ACP + NADP+ | cytosol | 1.1.1.100 | QZ04_RS02160 | -
9-methyl-3-hydroxy-decanoyl-ACP hydro-lyase | 9-methyl-3-hydroxy-decanoyl-ACP => 9-methyl-trans-dec-2-enoyl-ACP + H2O | cytosol | 4.2.1.59 | - | -
9-methyl-trans-dec-2-enoyl-ACPNAD+ oxidoreductase (A-specific) | 9-methyl-trans-dec-2-enoyl-ACP + H+ + NADH => 9-methyl-decanoyl-ACP + NAD+ | cytosol | 1.3.1.9 | - | -
9-methyl-decanoyl-ACPmalonyl-[acyl-carrier-protein] C-acyltransferase (decarboxylating) | 9-methyl-decanoyl-ACP + H+ + Malonyl-[acyl-carrier protein] => 11-methyl-3-oxo-dodecanoyl-ACP + acyl carrier protein + CO2 | cytosol | 2.3.1.41 | QZ04_RS02150 and (QZ04_RS02170 or QZ04_RS12450) | -
11-methyl-3-oxo-dodecanoyl-ACPNADP+ oxidoreductase | 11-methyl-3-oxo-dodecanoyl-ACP + H+ + NADPH <=> 11-methyl-3-hydroxy-dodecanoyl-ACP + NADP+ | cytosol | 1.1.1.100 | QZ04_RS02160 | -
11-methyl-3-hydroxy-dodecanoyl-ACP hydro-lyase | 11-methyl-3-hydroxy-dodecanoyl-ACP => 11-methyl-trans-dodec-2-enoyl-ACP + H2O | cytosol | 4.2.1.59 | - | -
11-methyl-trans-dodec-2-enoyl-ACPNAD+ oxidoreductase (A-specific) | 11-methyl-trans-dodec-2-enoyl-ACP + H+ + NADH => 11-methyl-dodecanoyl-ACP + NAD+ | cytosol | 1.3.1.9 | - | -
4-methyl-3-oxo-hexanoyl-ACPmalonyl-[acyl-carrier-protein] C-acyltransferase (decarboxylating) | 2-methylbutanoyl-ACP,2-methylbutyryl-ACP + H+ + Malonyl-[acyl-carrier protein] => 4-methyl-3-oxo-hexanoyl-ACP + acyl carrier protein + CO2 | cytosol | 2.3.1.41 | QZ04_RS02150 and (QZ04_RS12450 or QZ04_RS02170) | -
4-methyl-3-oxo-hexanoyl-ACPNADP+ oxidoreductase | 4-methyl-3-oxo-hexanoyl-ACP + H+ + NADPH <=> 4-methyl-3-hydroxy-hexanoyl-ACP + NADP+ | cytosol | 1.1.1.100 | QZ04_RS02160 | -
4-methyl-3-hydroxy-hexanoyl-ACP hydro-lyase | 4-methyl-3-hydroxy-hexanoyl-ACP => 4-methyl-trans-hex-2-enoyl-ACP + H2O | cytosol | 4.2.1.59 | - | -
4mthex2eACP[c][e]:nad[c]P+ oxidoreductase (A-specific) | 4-methyl-trans-hex-2-enoyl-ACP + H+ + NADPH => 4-methyl-hexanoyl-ACP + NADP+ | cytosol | 1.3.1.10 | - | -
4-methyl-hexanoyl-ACPmalonyl-[acyl-carrier-protein] C-acyltransferase (decarboxylating) | 4-methyl-hexanoyl-ACP + H+ + Malonyl-[acyl-carrier protein] => 6-methyl-3-oxo-octanoyl-ACP + acyl carrier protein + CO2 | cytosol | 2.3.1.41 | QZ04_RS02150 and (QZ04_RS02170 or QZ04_RS12450) | -
6-methyl-3-oxo-octanoyl-ACPNADP+ oxidoreductase | 6-methyl-3-oxo-octanoyl-ACP + H+ + NADPH <=> 6-methyl-3-hydroxy-octanoyl-ACP + NADP+ | cytosol | 1.1.1.100 | QZ04_RS02160 | -
6-methyl-3-hydroxy-octanoyl-ACP hydro-lyase | 6-methyl-3-hydroxy-octanoyl-ACP => 6-methyl-trans-oct-2-enoyl-ACP + H2O | cytosol | 4.2.1.59 | - | -
6-methyl-trans-oct-2-enoyl-ACPNAD+ oxidoreductase (A-specific) | 6-methyl-trans-oct-2-enoyl-ACP + H+ + NADH => 6-methyl-octanoyl-ACP + NAD+ | cytosol | 1.3.1.9 | - | -
6-methyl-octanoyl-ACPmalonyl-[acyl-carrier-protein] C-acyltransferase (decarboxylating) | 6-methyl-octanoyl-ACP + H+ + Malonyl-[acyl-carrier protein] => 8-methyl-3-oxo-decanoyl-ACP + acyl carrier protein + CO2 | cytosol | 2.3.1.41 | QZ04_RS02150 and (QZ04_RS02170 or QZ04_RS12450) | -
8-methyl-3-oxo-decanoyl-ACPNADP+ oxidoreductase | 8-methyl-3-oxo-decanoyl-ACP + H+ + NADPH <=> 8-methyl-3-hydroxy-decanoyl-ACP + NADP+ | cytosol | 1.1.1.100 | QZ04_RS02160 | -
8-methyl-3-hydroxy-decanoyl-ACP hydro-lyase | 8-methyl-3-hydroxy-decanoyl-ACP => 8-methyl-trans-dec-2-enoyl-ACP + H2O | cytosol | 4.2.1.59 | - | -
8-methyl-trans-dec-2-enoyl-ACPNAD+ oxidoreductase (A-specific) | 8-methyl-trans-dec-2-enoyl-ACP + H+ + NADH => 8-methyl-decanoyl-ACP + NAD+ | cytosol | 1.3.1.9 | - | -
8-methyl-decanoyl-ACPmalonyl-[acyl-carrier-protein] C-acyltransferase (decarboxylating) | 8-methyl-decanoyl-ACP + H+ + Malonyl-[acyl-carrier protein] => 10-methyl-3-oxo-dodecanoyl-ACP + acyl carrier protein + CO2 | cytosol | 2.3.1.41 | (QZ04_RS02170 or QZ04_RS12450) and QZ04_RS02150 | -
10-methyl-3-oxo-dodecanoyl-ACPNADP+ oxidoreductase | 10-methyl-3-oxo-dodecanoyl-ACP + H+ + NADPH <=> 10-methyl-3-hydroxy-dodecanoyl-ACP + NADP+ | cytosol | 1.1.1.100 | QZ04_RS02160 | -
10-methyl-3-hydroxy-dodecanoyl-ACP hydro-lyase | 10-methyl-3-hydroxy-dodecanoyl-ACP => 10-methyl-trans-dodec-2-enoyl-ACP + H2O | cytosol | 4.2.1.59 | - | -
10mtddec2eACP[c][e]:nad[c]P+ oxidoreductase (A-specific) | 10-methyl-trans-dodec-2-enoyl-ACP + H+ + NADPH => 10-methyl-dodecanoyl-ACP + NADP+ | cytosol | 1.3.1.10 | - | -
4-methyl-pentanoyl-ACPmalonyl-[acyl-carrier-protein] C-acyltransferase (decarboxylating) | 4-methyl-pentanoyl-ACP + H+ + Malonyl-[acyl-carrier protein] => 6-methyl-3-oxo-heptanoyl-ACP + acyl carrier protein + CO2 | cytosol | 2.3.1.41 | QZ04_RS02150 and (QZ04_RS12450 or QZ04_RS02170) | -
6-methyl-3-oxo-heptanoyl-ACPNADP+ oxidoreductase | 6-methyl-3-oxo-heptanoyl-ACP + H+ + NADPH <=> 6-methyl-3-hydroxy-heptanoyl-ACP + NADP+ | cytosol | 1.1.1.100 | QZ04_RS02160 | -
3-oxoacyl-[acyl-carrier-protein] synthase (n-C6:0) | Butyryl-ACP (n-C4:0ACP) + H+ + Malonyl-[acyl-carrier protein] => 3-Oxohexanoyl-[acyl-carrier protein] + acyl carrier protein + CO2 | cytosol | 2.3.1.41 | (QZ04_RS02150 and (QZ04_RS02170 or QZ04_RS12450)) or QZ04_RS06320 or WP_038823641.1 | -
3-oxoacyl-[acyl-carrier-protein] reductase (n-C6:0) | 3-Oxohexanoyl-[acyl-carrier protein] + H+ + NADPH <=> (R)-3-Hydroxyhexanoyl-[acyl-carrier protein] + NADP+ | cytosol | 1.1.1.100 | QZ04_RS02160 | -
3-hydroxyacyl-[acyl-carrier-protein] dehydratase (n-C6:0) | (R)-3-Hydroxyhexanoyl-[acyl-carrier protein] => H2O + trans-Hex-2-enoyl-[acyl-carrier protein] | cytosol | 4.2.1.59 | - | -
enoyl-[acyl-carrier-protein] reductase (NADH) (n-C6:0) | H+ + NADH + trans-Hex-2-enoyl-[acyl-carrier protein] => Hexanoyl-ACP (n-C6:0ACP) + NAD+ | cytosol | 1.3.1.9 | - | -
3-oxoacyl-[acyl-carrier-protein] synthase (n-C8:0) | H+ + Hexanoyl-ACP (n-C6:0ACP) + Malonyl-[acyl-carrier protein] => 3-Oxooctanoyl-[acyl-carrier protein] + acyl carrier protein + CO2 | cytosol | 2.3.1.41 | ((QZ04_RS02170 or QZ04_RS12450) and QZ04_RS02150) or QZ04_RS06320 or WP_038823641.1 | -
3-oxoacyl-[acyl-carrier-protein] reductase (n-C8:0) | 3-Oxooctanoyl-[acyl-carrier protein] + H+ + NADPH <=> (R)-3-Hydroxyoctanoyl-[acyl-carrier protein] + NADP+ | cytosol | 1.1.1.100 | QZ04_RS02160 | -
3-hydroxyacyl-[acyl-carrier-protein] dehydratase (n-C8:0) | (R)-3-Hydroxyoctanoyl-[acyl-carrier protein] => H2O + trans-Oct-2-enoyl-[acyl-carrier protein] | cytosol | 4.2.1.59 | - | -
enoyl-[acyl-carrier-protein] reductase (NADH) (n-C8:0) | H+ + NADH + trans-Oct-2-enoyl-[acyl-carrier protein] => NAD+ + Octanoyl-ACP (n-C8:0ACP) | cytosol | 1.3.1.9 | - | -
6-methyl-heptanoyl-ACPmalonyl-[acyl-carrier-protein] C-acyltransferase (decarboxylating) | 6-methyl-heptanoyl-ACP + H+ + Malonyl-[acyl-carrier protein] => 8-methyl-3-oxo-nonanoyl-ACP + acyl carrier protein + CO2 | cytosol | 2.3.1.41 | (QZ04_RS12450 or QZ04_RS02170) and QZ04_RS02150 | -
8-methyl-3-oxo-nonanoyl-ACPNADP+ oxidoreductase | 8-methyl-3-oxo-nonanoyl-ACP + H+ + NADPH <=> 8-methyl-3-hydroxy-nonanoyl-ACP + NADP+ | cytosol | 1.1.1.100 | QZ04_RS02160 | -
8-methyl-nonanoyl-ACPmalonyl-[acyl-carrier-protein] C-acyltransferase (decarboxylating) | 8-methyl-nonanoyl-ACP + H+ + Malonyl-[acyl-carrier protein] => 10-methyl-3-oxo-undecanoyl-ACP + acyl carrier protein + CO2 | cytosol | 2.3.1.41 | QZ04_RS02150 and (QZ04_RS02170 or QZ04_RS12450) | -
10-methyl-3-oxo-undecanoyl-ACPNADP+ oxidoreductase | 10-methyl-3-oxo-undecanoyl-ACP + H+ + NADPH <=> 10-methyl-3-hydroxy-undecanoyl-ACP + NADP+ | cytosol | 1.1.1.100 | QZ04_RS02160 | -
beta-ketoacyl-ACP synthase | Acetyl-ACP + H+ + Malonyl-[acyl-carrier protein] => acyl carrier protein + Acetoacetyl-ACP + CO2 | cytosol | 2.3.1.41 | (QZ04_RS02150 and (QZ04_RS12450 or QZ04_RS02170)) or QZ04_RS06320 or WP_038823641.1 | -
3-oxoacyl-[acyl-carrier-protein] reductase (n-C4:0) | Acetoacetyl-ACP + H+ + NADPH <=> (3R)-3-Hydroxyacyl-[acyl-carrier protein] + NADP+ | cytosol | 1.1.1.100 | QZ04_RS02160 | -
3-hydroxyacyl-[acyl-carrier-protein] dehydratase (n-C4:0) | (3R)-3-Hydroxyacyl-[acyl-carrier protein] => But-2-enoyl-[acyl-carrier protein] + H2O | cytosol | 4.2.1.59 | - | -
enoyl-[acyl-carrier-protein] reductase (NADH) (n-C4:0) | But-2-enoyl-[acyl-carrier protein] + H+ + NADH => Butyryl-ACP (n-C4:0ACP) + NAD+ | cytosol | 1.3.1.9 | - | -

Genes: QZ04_RS02160, QZ04_RS02150, QZ04_RS12450, QZ04_RS02170, QZ04_RS06320, WP_038823641.1, QZ04_RS08855, QZ04_RS06370, QZ04_RS02970, QZ04_RS12470, EL213_RS12595, QZ04_RS12465, EL213_RS12600, WP_038824718.1, QZ04_RS08370, QZ04_RS03335, QZ04_RS01085, WP_038824245.1